Fatty acid elongation (odd-chain) in an organism or community that the file does not name
Subsystem of blankName (saezlab/metabo-usecases), a genome-scale metabolic model of an organism or community that the file does not name. It holds 12 reactions and 15 genes.

- H+ + heptadecanoyl-CoA + malonyl-CoA → 3-oxononadecanoyl-CoA + CO2 + CoA in the cytosol. MAR02259 (EC 2.3.1.199), encoded by Elovl1 or Elovl2 or Elovl3 or Elovl4 or Elovl5 or Elovl6 or Elovl7. PMID 10479480.
- 3-oxononadecanoyl-CoA + H+ + NADPH → 3-hydroxynonadecanoyl-CoA + NADP+ in the cytosol. MAR02260 (EC 1.1.1.330), encoded by Hsd17b12. PMID 10479480.
- 3-hydroxynonadecanoyl-CoA → (2E)-nonadecenoyl-CoA + H2O in the cytosol. MAR02261 (EC 4.2.1.134), encoded by Hacd1 or Hacd2 or Hacd3 or Hacd4 or Higd2a. PMID 10479480.
- (2E)-nonadecenoyl-CoA + H+ + NADPH → NADP+ + nonadecanoyl-CoA in the cytosol. MAR02262 (EC 1.3.1.93), encoded by Tecr or Tecrl. PMID 10479480.
- H+ + malonyl-CoA + nonadecanoyl-CoA → 3-oxoheneicosanoyl-CoA + CO2 + CoA in the cytosol. MAR02263 (EC 2.3.1.199), encoded by Elovl1 or Elovl2 or Elovl3 or Elovl4 or Elovl5 or Elovl6 or Elovl7. PMID 10479480.
- 3-oxoheneicosanoyl-CoA + H+ + NADPH → 3-hydroxyheneicosanoyl-CoA + NADP+ in the cytosol. MAR02264 (EC 1.1.1.330), encoded by Hsd17b12. PMID 10479480.
- 3-hydroxyheneicosanoyl-CoA → (2E)-heneicosenoyl-CoA + H2O in the cytosol. MAR02265 (EC 4.2.1.134), encoded by Hacd1 or Hacd2 or Hacd3 or Hacd4 or Higd2a. PMID 10479480.
- (2E)-heneicosenoyl-CoA + H+ + NADPH → heneicosanoyl-CoA + NADP+ in the cytosol. MAR02266 (EC 1.3.1.93), encoded by Tecr or Tecrl. PMID 10479480.
- H+ + heneicosanoyl-CoA + malonyl-CoA → 3-oxotricosanoyl-CoA + CO2 + CoA in the cytosol. MAR02267 (EC 2.3.1.199), encoded by Elovl1 or Elovl2 or Elovl3 or Elovl4 or Elovl5 or Elovl6 or Elovl7. PMID 10479480.
- 3-oxotricosanoyl-CoA + H+ + NADPH → 3-hydroxytricosanoyl-CoA + NADP+ in the cytosol. MAR02268 (EC 1.1.1.330), encoded by Hsd17b12. PMID 10479480.
- 3-hydroxytricosanoyl-CoA → (2E)-tricosenoyl-CoA + H2O in the cytosol. MAR02269 (EC 4.2.1.134), encoded by Hacd1 or Hacd2 or Hacd3 or Hacd4 or Higd2a. PMID 10479480.
- (2E)-tricosenoyl-CoA + H+ + NADPH → NADP+ + tricosanoyl-CoA in the cytosol. MAR02270 (EC 1.3.1.93), encoded by Tecr. PMID 10479480.

Genes: Elovl1, Elovl2, Elovl3, Elovl4, Elovl5, Elovl6, Elovl7, Hsd17b12, Hacd1, Hacd2, Hacd3, Hacd4, Higd2a, Tecr, Tecrl